One subsystem of AGORA2 Salmonella enterica subsp enterica serovar Saintpaul str SARA23, a genome-scale metabolic model of Salmonella enterica subsp enterica serovar Saintpaul str SARA23, version 2.01: 15 reactions and 23 genes.

- 5-amino-1-(5-phospho-D-ribosyl)imidazole + H2O → 4-Amino-5-hydroxymethyl-2-methylpyrimidine + glycolaldehyde + 0.5 O2 + phosphate in the cytosol. 4-amino-5-hydroxymethyl-2-methylpyrimidine synthetase, encoded by SESPA_RS06870. MetaNetX MNXR80464.
- 4-Amino-5-hydroxymethyl-2-methylpyrimidine + ATP → 4-Amino-2-methyl-5-phosphomethylpyrimidine + ADP + H+ in the cytosol. hydroxymethylpyrimidine kinase (ATP) (EC 2.7.1.49), encoded by SESPA_RS18895. MetaNetX MNXR2985.
- 4-Amino-2-methyl-5-phosphomethylpyrimidine + ATP → 2-Methyl-4-amino-5-hydroxymethylpyrimidine diphosphate + ADP in the cytosol. phosphomethylpyrimidine kinase (EC 2.7.4.7), encoded by 439846.4.2683_18.peg. MetaNetX MNXR69768.
- 2-Methyl-4-amino-5-hydroxymethylpyrimidine diphosphate + 4-Methyl-5-(2-phosphoethyl)-thiazole + H+ → Diphosphate + Thiamin monophosphate in the cytosol. thiamine-phosphate diphosphorylase (EC 2.5.1.3), encoded by SESPA_RS06865. MetaNetX MNXR55960.
- H2O + Thiamin monophosphate → phosphate + Thiamin in the cytosol. Thiamin Phosphatase (EC 3.1.3.1, 3.1.3.100, 3.1.3.2), encoded by WP_000830106.1. KEGG R02135; MetaNetX MNXR104823.
- ATP + Thiamin → ADP + H+ + Thiamin monophosphate in the cytosol. thiamine kinase (EC 2.7.1.89), encoded by (SESPA_RS14285 or WP_001257342.1) or WP_001030540.1.
- ATP + Thiamin monophosphate → ADP + Thiamine diphosphate in the cytosol. thiamine-phosphate kinase (EC 2.7.4.16), encoded by WP_000742082.1 or SESPA_RS10935.
- 2-Methyl-4-amino-5-hydroxymethylpyrimidine diphosphate + 4-Methyl-5-[2-(phosphonooxy)ethyl]-1,3-thiazole-2-carboxylate + 2 H+ ⇌ CO2 + Diphosphate + Thiamin monophosphate in the cytosol. Thiamine-phosphate diphosphorylase, encoded by 439846.4.15_5.peg.
- H2O + Thiamin → 4-Amino-5-hydroxymethyl-2-methylpyrimidine + 4-Methyl-5-(2-hydroxyethyl)-thiazole + H+ in the cytosol. thiaminase (EC 3.5.99.2), encoded by SESPA_RS12200 or WP_001237059.1. MetaNetX MNXR5106.
- 4-Methyl-5-(2-hydroxyethyl)-thiazole + ATP → 4-Methyl-5-(2-phosphoethyl)-thiazole + ADP + H+ in the cytosol. hydroxyethylthiazole kinase (EC 2.7.1.50), encoded by SESPA_RS18900 or WP_001182150.1. MetaNetX MNXR2946.
- 5-amino-1-(5-phospho-D-ribosyl)imidazole + H2O + NAD+ → 4-Amino-2-methyl-5-phosphomethylpyrimidine + 2 Formate + 3 H+ + NADH in the cytosol. 4-amino-2-methyl-5-phosphomethylpyrimidine synthetase, no gene assigned. MetaNetX MNXR68362.
- 5-amino-1-(5-phospho-D-ribosyl)imidazole + S-Adenosyl-L-methionine → 4-Amino-2-methyl-5-phosphomethylpyrimidine + carbon monoxide + 5-Deoxyadenosine + Formate + 2 H+ + L-methionine in the cytosol. 4-amino-2-methyl-5-phosphomethylpyrimidine synthetase, encoded by 439846.4.16_16.peg.
- Adenylyl-[ThiS protein] + S-sulfanylcysteine-[IscS protein] + NADPH ⇌ AMP + HS-[IscS protein] + NADP+ + Thiocarboxy-[ThiS protein] in the cytosol. tRNA uracil 4-sulfurtransferase, encoded by 439846.4.925_21.peg.
- 1-deoxy-D-xylulose 5-phosphate + Iminoglycine + Thiocarboxy-[ThiS protein] ⇌ 2-[(2R,5Z)-2-Carboxy-4-methylthiazol-5(2H)-ylidene]ethyl phosphate + 2 H2O + H+ + [ThiS protein] in the cytosol. Thiazole synthase, encoded by 439846.4.12.peg.
- ATP + L-cysteine + 1-deoxy-D-xylulose 5-phosphate + L-tyrosine → 4-Hydroxy-benzyl alcohol + 4-Methyl-5-(2-phosphoethyl)-thiazole + L-alanine + AMP + CO2 + H2O + H+ + Diphosphate in the cytosol. thiazole phosphate synthesis, encoded by unknown genes and WP_000143859.1 and SESPA_RS06860 and (WP_001166847.1 or SESPA_RS06855) and SESPA_RS06850. MetaNetX MNXR69971.

Genes: SESPA_RS06870, 439846.4.16_16.peg, 439846.4.12.peg, SESPA_RS18900, WP_001182150.1, SESPA_RS18895, 439846.4.2683_18.peg, 439846.4.925_21.peg, WP_000830106.1, WP_000143859.1, SESPA_RS06860, WP_001166847.1, SESPA_RS06855, SESPA_RS06850, SESPA_RS14285, WP_001257342.1, WP_001030540.1, SESPA_RS12200, WP_001237059.1, WP_000742082.1, SESPA_RS10935, SESPA_RS06865, 439846.4.15_5.peg

Subsystem: Thiamine metabolism